One subsystem of AGORA2 Escherichia coli O104 H4 str TY 2482, a genome-scale metabolic model of Escherichia coli O104 H4 str TY 2482, version 2.01: 14 reactions and 13 genes.

1. 3,4-Dihydroxy-2-butanone-4-phosphate synthase, EC 4.1.99.12
   D-ribulose 5-phosphate(2-) -> 3,4-dihydroxy-2-butanone 4-phosphate + Formate + H+  (cytosol)
   Genes: 1038844.18.2462_6.peg

2. riboflavin synthase, EC 2.5.1.9
   4-(1-D-Ribitylamino)-5-aminouracil + 3,4-dihydroxy-2-butanone 4-phosphate -> 6,7-Dimethyl-8-(1-D-ribityl)lumazine + 2 H2O + phosphate  (cytosol)
   Genes: 1038844.18.4468_8.peg

3. riboflavin synthase, EC 2.5.1.9
   2 6,7-Dimethyl-8-(1-D-ribityl)lumazine -> 4-(1-D-Ribitylamino)-5-aminouracil + Riboflavin  (cytosol)
   Genes: 1038844.18.789_10.peg

4. Riboflavin Kinase, EC 2.7.1.26
   ATP + Riboflavin -> ADP + FMN + H+  (cytosol)
   Genes: 1038844.18.4048_19_17.peg

5. FMN Adenylyltransferase, EC 2.7.7.2
   ATP + FMN + H+ -> FAD + Diphosphate  (cytosol)
   Genes: 1038844.18.4048_19_17.peg

6. FMN reductase, EC 1.5.1.29
   FMN + H+ + NADH -> Reduced FMN + NAD+  (cytosol)
   Genes: ECTY_RS0109470

7. diaminohydroxyphosphoribosylaminopryrimidine deaminase (25drapp), EC 3.5.4.26
   2,5-Diamino-6-(ribosylamino)-4-(3H)-pyrimidinone 5-phosphate + H2O + H+ -> 5-Amino-6-(5-phosphoribosylamino)uracil + Ammonium  (cytosol)
   Genes: 1038844.18.4467_2_5.peg

8. 5-amino-6-(5-phosphoribosylamino)uracil reductase, EC 1.1.1.193
   5-Amino-6-(5-phosphoribosylamino)uracil + H+ + NADPH -> 5-Amino-6-(5-phosphoribitylamino)uracil + NADP+  (cytosol)
   Genes: 1038844.18.4467_2_5.peg

9. pyrimidine phosphatase, EC 3.1.3.-
   5-Amino-6-(5-phosphoribitylamino)uracil + H2O -> 4-(1-D-Ribitylamino)-5-aminouracil + phosphate  (cytosol)

10. Ferroxidase, EC 1.16.3.1
   4 Fe2+ + 4 H+ + O2 -> 4 Fe3+ + 2 H2O  (cytosol)
   Genes: ECTY_RS0108830

11. GTP cyclohydrolase II, EC 3.5.4.25
   GTP + 3 H2O -> 2,5-Diamino-6-hydroxy-4-(5-phosphoribosylamino)-pyrimidine + Formate + 2 H+ + Diphosphate  (cytosol)
   Genes: 1038844.18.381.peg

12. diaminohydroxyphosphoribosylaminopyrimidine deaminase, EC 3.5.4.26
   2,5-Diamino-6-hydroxy-4-(5-phosphoribosylamino)-pyrimidine + H2O + H+ -> 5-Amino-6-(5-phosphoribosylamino)uracil + Ammonium  (cytosol)
   Genes: ECTY_RS0124345 and ECTY_RS0124345

13. GTP diphosphokinase, EC 2.7.6.5
   ATP + GTP -> AMP + Guanosine 3-diphosphate 5-triphosphate + H+  (cytosol)
   Genes: ECTY_RS0103285 or ECTY_RS0109995

14. 5-Nucleotidase (dTMP), EC 3.1.3.35, 3.1.3.5, 3.1.3.89
   H2O + NMN -> phosphate + N-Ribosylnicotinamide  (cytosol)
   Genes: ECTY_RS0124000 or ECTY_RS0116545

Subsystem: Vitamin B2 metabolism